A KEGG organism pathway
Organism: Geobacillus stearothermophilus (Prokaryotes > Bacteria > Bacilli > Geobacillus) (part 1 of 2)
The steps and any description are KEGG's general ones. This genome's genes are matched to them by orthology.

[Reaction sequence 1]
1. D-Fructose 6-phosphate + D-Glyceraldehyde 3-phosphate <=> D-Erythrose 4-phosphate + D-Xylulose 5-phosphate (R01067, EC 2.2.1.1). Catalysed by transketolase: GT50_01830.
2. D-Erythrose 4-phosphate + D-Fructose 6-phosphate <=> Sedoheptulose 7-phosphate + D-Glyceraldehyde 3-phosphate. Sedoheptulose 7-phosphate + D-Glyceraldehyde 3-phosphate <=> D-Erythrose 4-phosphate + D-Fructose 6-phosphate (R08575, EC 2.2.1.2). Catalysed by transaldolase: GT50_08660.
3. Sedoheptulose 7-phosphate + D-Glyceraldehyde 3-phosphate <=> D-Ribose 5-phosphate + D-Xylulose 5-phosphate (R01641, EC 2.2.1.1). Catalysed by transketolase: GT50_01830.
4. D-Xylulose 5-phosphate <=> D-Ribulose 5-phosphate. D-Ribulose 5-phosphate <=> D-Xylulose 5-phosphate (R01529, EC 5.1.3.1). Catalysed by ribulose-phosphate 3-epimerase: GT50_02640.
5. D-Ribulose 5-phosphate <=> D-Ribose 5-phosphate. D-Ribose 5-phosphate <=> D-Ribulose 5-phosphate (R01056, EC 5.3.1.6). Catalysed by ribose 5-phosphate isomerase B: GT50_08580.

[Reaction sequence 2]
1. Sulfate <=> Adenylyl sulfate. ATP + Sulfate <=> Diphosphate + Adenylyl sulfate (R00529, EC 2.7.7.4). Catalysed by sulfate adenylyltransferase: sat (GT50_11865).
2. Adenylyl sulfate <=> 3'-Phosphoadenylyl sulfate. ATP + Adenylyl sulfate <=> ADP + 3'-Phosphoadenylyl sulfate (R00509, EC 2.7.1.25). Catalysed by adenylylsulfate kinase: GT50_11860.
3. 3'-Phosphoadenylyl sulfate <=> Sulfite. Thioredoxin + 3'-Phosphoadenylyl sulfate <=> Thioredoxin disulfide + Sulfite + Adenosine 3',5'-bisphosphate (R02021, EC 1.8.4.8). Catalysed by phosphoadenosine phosphosulfate reductase: GT50_11875.
4. Sulfite <=> Hydrogen sulfide. Hydrogen sulfide + 3 NADP+ + 3 H2O <=> Sulfite + 3 NADPH + 3 H+ (R00858, EC 1.8.1.2). Catalysed by sulfite reductase (NADPH) flavoprotein alpha-component: GT50_01030; sulfite reductase (NADPH) hemoprotein beta-component: GT50_01025.

[Reaction sequence 3]
1. Nitrate <=> Nitrite. Nitrite + Acceptor + H2O <=> Nitrate + Reduced acceptor (R00798, EC 1.7.99.-). Catalysed by nitrate reductase / nitrite oxidoreductase, alpha subunit: narZ (GT50_18425); assimilatory nitrate reductase catalytic subunit: GT50_18625; nitrate reductase gamma subunit: GT50_18450.
2. Nitrite <=> Ammonia. Ammonia + 3 NAD+ + 2 H2O <=> Nitrite + 3 NADH + 3 H+ (R00787, EC 1.7.1.4). Catalysed by nitrite reductase [NAD(P)H] small subunit: GT50_18630; nitrite reductase [NAD(P)H] large subunit: GT50_18635. Alternatively: Ammonia + 3 NADP+ + 2 H2O <=> Nitrite + 3 NADPH + 3 H+ (R00789, EC 1.7.1.4). Catalysed by nitrite reductase [NAD(P)H] small subunit: GT50_18630; nitrite reductase [NAD(P)H] large subunit: GT50_18635.

[Reaction sequence 4]
1. Acetyl-CoA <=> Acetyl phosphate. Acetyl-CoA + Orthophosphate <=> CoA + Acetyl phosphate (R00230, EC 2.3.1.8). Catalysed by phosphate acetyltransferase: eutD (GT50_08825); putative phosphotransacetylase: GT50_14480.
2. Acetyl phosphate <=> Acetate. ATP + Acetate <=> ADP + Acetyl phosphate (R00315, EC 2.7.2.1). Catalysed by acetate kinase: GT50_05425.

[Reaction sequence 5 (genes listed for only part of it)]
1. CO2 + D-Ribulose 1,5-bisphosphate <=> 3-Phospho-D-glycerate. Reaction R00024. No gene is listed for this step.
2. 3-Phospho-D-glycerate <=> 3-Phospho-D-glyceroyl phosphate. ATP + 3-Phospho-D-glycerate <=> ADP + 3-Phospho-D-glyceroyl phosphate (R01512, EC 2.7.2.3). Catalysed by phosphoglycerate kinase: pgk (GT50_07045).
3. 3-Phospho-D-glyceroyl phosphate <=> D-Glyceraldehyde 3-phosphate. D-Glyceraldehyde 3-phosphate + Orthophosphate + NAD+ <=> 3-Phospho-D-glyceroyl phosphate + NADH + H+ (R01061, EC 1.2.1.12, 1.2.1.59). Catalysed by glyceraldehyde 3-phosphate dehydrogenase (phosphorylating): GT50_07050; glyceraldehyde-3-phosphate dehydrogenase (NAD(P)+) (phosphorylating): GT50_05120. Alternatively: D-Glyceraldehyde 3-phosphate + Orthophosphate + NADP+ <=> 3-Phospho-D-glyceroyl phosphate + NADPH + H+ (R01063, EC 1.2.1.59). Catalysed by glyceraldehyde-3-phosphate dehydrogenase (NAD(P)+) (phosphorylating): GT50_05120.
4. D-Glyceraldehyde 3-phosphate <=> Glycerone phosphate (R01015, EC 5.3.1.1). Catalysed by triosephosphate isomerase (TIM): tpiA (GT50_07040).
5. D-Glyceraldehyde 3-phosphate + Glycerone phosphate <=> D-Fructose 1,6-bisphosphate. D-Fructose 1,6-bisphosphate <=> Glycerone phosphate + D-Glyceraldehyde 3-phosphate (R01068, EC 4.1.2.13). Catalysed by fructose-bisphosphate aldolase, class II: GT50_08670.
6. D-Fructose 1,6-bisphosphate <=> D-Fructose 6-phosphate. D-Fructose 1,6-bisphosphate + H2O <=> D-Fructose 6-phosphate + Orthophosphate (R00762, EC 3.1.3.11). Catalysed by fructose-1,6-bisphosphatase II: glpX (GT50_08650).
7. D-Fructose 6-phosphate + D-Glyceraldehyde 3-phosphate <=> D-Erythrose 4-phosphate + D-Xylulose 5-phosphate. Reaction R01067 (GT50_01830), as in step 1 of reaction sequence 1.
8. D-Erythrose 4-phosphate + Glycerone phosphate <=> Sedoheptulose 1,7-bisphosphate. Sedoheptulose 1,7-bisphosphate <=> Glycerone phosphate + D-Erythrose 4-phosphate (R01829, EC 4.1.2.13). Catalysed by fructose-bisphosphate aldolase, class II: GT50_08670.
9. From the product of step 7: D-Erythrose 4-phosphate + D-Fructose 6-phosphate <=> Sedoheptulose 7-phosphate + D-Glyceraldehyde 3-phosphate. Reaction R08575 (GT50_08660), as in step 2 of reaction sequence 1.
10. From the product of step 8: Sedoheptulose 1,7-bisphosphate <=> Sedoheptulose 7-phosphate. Reaction R01845. No gene is listed for this step.
11. Sedoheptulose 7-phosphate + D-Glyceraldehyde 3-phosphate <=> D-Ribose 5-phosphate + D-Xylulose 5-phosphate. Reaction R01641 (GT50_01830), as in step 3 of reaction sequence 1.
12. D-Ribose 5-phosphate <=> D-Ribulose 5-phosphate. Reaction R01056 (GT50_08580), as in step 5 of reaction sequence 1.
13. From the product of step 11: D-Xylulose 5-phosphate <=> D-Ribulose 5-phosphate. Reaction R01529 (GT50_02640), as in step 4 of reaction sequence 1.
14. D-Ribulose 5-phosphate <=> D-Ribulose 1,5-bisphosphate. Reaction R01523. No gene is listed for this step.

[Reaction sequence 6 (genes listed for only part of it)]
1. beta-D-Glucose 6-phosphate <=> D-Glucono-1,5-lactone 6-phosphate. beta-D-Glucose 6-phosphate + NADP+ <=> D-Glucono-1,5-lactone 6-phosphate + NADPH + H+ (R02736, EC 1.1.1.363, 1.1.1.49). Catalysed by glucose-6-phosphate 1-dehydrogenase: GT50_15465. Alternatively: beta-D-Glucose 6-phosphate + NAD+ <=> D-Glucono-1,5-lactone 6-phosphate + NADH + H+ (R10907, EC 1.1.1.363). Catalysed by glucose-6-phosphate 1-dehydrogenase: GT50_15465.
2. D-Glucono-1,5-lactone 6-phosphate <=> 6-Phospho-D-gluconate. Reaction R02035. No gene is listed for this step.
3. 6-Phospho-D-gluconate <=> D-Ribulose 5-phosphate. 6-Phospho-D-gluconate + NADP+ <=> D-Ribulose 5-phosphate + CO2 + NADPH + H+ (R01528, EC 1.1.1.44). Catalysed by 6-phosphogluconate dehydrogenase: GT50_15360. Alternatively: 6-Phospho-D-gluconate + NAD+ <=> D-Ribulose 5-phosphate + CO2 + NADH + H+ (R10221, EC 1.1.1.343). Catalysed by 6-phosphogluconate dehydrogenase: GT50_15360.
4. D-Ribulose 5-phosphate <=> D-Xylulose 5-phosphate. Reaction R01529 (GT50_02640), as in step 4 of reaction sequence 1.
5. From the product of step 3: D-Ribulose 5-phosphate <=> D-Ribose 5-phosphate. Reaction R01056 (GT50_08580), as in step 5 of reaction sequence 1.
6. D-Ribose 5-phosphate + D-Xylulose 5-phosphate <=> Sedoheptulose 7-phosphate + D-Glyceraldehyde 3-phosphate. Reaction R01641 (GT50_01830), as in step 3 of reaction sequence 1.
7. Sedoheptulose 7-phosphate + D-Glyceraldehyde 3-phosphate <=> D-Erythrose 4-phosphate + D-Fructose 6-phosphate. Reaction R08575 (GT50_08660), as in step 2 of reaction sequence 1.
8. D-Erythrose 4-phosphate + D-Xylulose 5-phosphate <=> D-Fructose 6-phosphate + D-Glyceraldehyde 3-phosphate. Reaction R01067 (GT50_01830), as in step 1 of reaction sequence 1.
9. D-Fructose 6-phosphate <=> alpha-D-Glucose 6-phosphate. alpha-D-Glucose 6-phosphate <=> D-Fructose 6-phosphate (R13199, EC 5.3.1.9). Catalysed by glucose-6-phosphate isomerase: GT50_06245.
10. alpha-D-Glucose 6-phosphate <=> beta-D-Glucose 6-phosphate (R02739, EC 5.3.1.9). Catalysed by glucose-6-phosphate isomerase: GT50_06245.

[Reaction sequence 7 (genes listed for only part of it)]
1. Acetyl-CoA <=> Pyruvate. 2 Reduced ferredoxin + Acetyl-CoA + CO2 + 2 H+ <=> 2 Oxidized ferredoxin + Pyruvate + CoA (R01196, EC 1.2.7.11). Catalysed by 2-oxoglutarate/2-oxoacid ferredoxin oxidoreductase subunit alpha: GT50_01995; 2-oxoglutarate/2-oxoacid ferredoxin oxidoreductase subunit beta: GT50_01990.
2. Pyruvate <=> Phosphoenolpyruvate. Reaction R00199 or R00206. No gene is listed for this step.
3. Phosphoenolpyruvate <=> Oxaloacetate. Reaction R00345. No gene is listed for this step.
- Alternative to steps 2-3: Pyruvate <=> Oxaloacetate. ATP + Pyruvate + HCO3- <=> ADP + Orthophosphate + Oxaloacetate (R00344, EC 6.4.1.1). Catalysed by pyruvate carboxylase: GT50_03235.
4. Oxaloacetate <=> (S)-Malate. (S)-Malate + NAD+ <=> Oxaloacetate + NADH + H+ (R00342, EC 1.1.1.37). Catalysed by malate dehydrogenase: GT50_05160.
5. (S)-Malate <=> Fumarate. (S)-Malate <=> Fumarate + H2O (R01082, EC 4.2.1.2). Catalysed by fumarate hydratase, class I: GT50_11925; fumarate hydratase, class II: GT50_10840.
6. Fumarate <=> Succinate. Quinone + Succinate <=> Hydroquinone + Fumarate (R02164, EC 1.3.5.1). Catalysed by succinate dehydrogenase flavoprotein subunit: sdhA (GT50_04830); succinate dehydrogenase iron-sulfur subunit: sdhB (GT50_04825); succinate dehydrogenase cytochrome b subunit: GT50_04835.
7. Succinate <=> Succinyl-CoA. ATP + Succinate + CoA <=> ADP + Orthophosphate + Succinyl-CoA (R00405, EC 6.2.1.5). Catalysed by succinyl-CoA synthetase alpha subunit: GT50_02470; succinyl-CoA synthetase beta subunit: sucC (GT50_02475).
8. Succinyl-CoA <=> 2-Oxoglutarate. 2 Reduced ferredoxin + Succinyl-CoA + CO2 + 2 H+ <=> 2 Oxidized ferredoxin + 2-Oxoglutarate + CoA (R01197, EC 1.2.7.11, 1.2.7.3). Catalysed by 2-oxoglutarate/2-oxoacid ferredoxin oxidoreductase subunit alpha: GT50_01995; 2-oxoglutarate/2-oxoacid ferredoxin oxidoreductase subunit beta: GT50_01990.
9. 2-Oxoglutarate <=> Isocitrate. Isocitrate + NADP+ <=> 2-Oxoglutarate + CO2 + NADPH + H+ (R00267, EC 1.1.1.42). Catalysed by isocitrate dehydrogenase: GT50_05165.
10. Isocitrate <=> cis-Aconitate. Isocitrate <=> cis-Aconitate + H2O (R01900, EC 4.2.1.3). Catalysed by aconitate hydratase: GT50_01730.
11. cis-Aconitate <=> Citrate. Citrate <=> cis-Aconitate + H2O (R01325, EC 4.2.1.3). Catalysed by aconitate hydratase: GT50_01730.
12. Citrate <=> (3S)-Citryl-CoA. Reaction R01322. No gene is listed for this step.
13. (3S)-Citryl-CoA <=> Oxaloacetate + Acetyl-CoA. Reaction R00354. No gene is listed for this step.

[Reaction sequence 8 (genes listed for only part of it)]
1. 3,4-Dihydroxyphenylacetate <=> 2-Hydroxy-5-carboxymethylmuconate semialdehyde. Reaction R03303. No gene is listed for this step.
2. 2-Hydroxy-5-carboxymethylmuconate semialdehyde <=> 5-Carboxymethyl-2-hydroxymuconate. 2-Hydroxy-5-carboxymethylmuconate semialdehyde + NAD+ + H2O <=> 5-Carboxymethyl-2-hydroxymuconate + NADH + H+ (R04418, EC 1.2.1.60). Catalysed by 5-carboxymethyl-2-hydroxymuconic-semialdehyde dehydrogenase: GT50_06845.
3. 5-Carboxymethyl-2-hydroxymuconate <=> 5-Carboxy-2-oxohept-3-enedioate (R04379, EC 5.3.3.10). Catalysed by 5-carboxymethyl-2-hydroxymuconate isomerase: GT50_06850.
4. 5-Carboxy-2-oxohept-3-enedioate <=> 2-Hydroxyhepta-2,4-dienedioate. 5-Carboxy-2-oxohept-3-enedioate <=> 2-Hydroxyhepta-2,4-dienedioate + CO2 (R04380, EC 4.1.1.68). Catalysed by 5-oxopent-3-ene-1,2,5-tricarboxylate decarboxylase / 2-hydroxyhepta-2,4-diene-1,7-dioate isomerase: GT50_06855, GT50_06860.
5. 2-Hydroxyhepta-2,4-dienedioate <=> 2-Oxohept-3-enedioate. 2-Oxohept-3-enedioate <=> 2-Hydroxyhepta-2,4-dienedioate (R04134, EC 5.3.3.-). Catalysed by 5-oxopent-3-ene-1,2,5-tricarboxylate decarboxylase / 2-hydroxyhepta-2,4-diene-1,7-dioate isomerase: GT50_06855, GT50_06860.

[Further reactions]
- Acetyl-CoA <=> Malonyl-CoA. ATP + Acetyl-CoA + HCO3- <=> ADP + Orthophosphate + Malonyl-CoA (R00742, EC 6.4.1.2). Catalysed by acetyl-CoA carboxylase, biotin carboxylase subunit: GT50_14910; acetyl-CoA carboxylase carboxyl transferase subunit alpha: GT50_05195; acetyl-CoA carboxylase carboxyl transferase subunit beta: GT50_05200; acetyl-CoA carboxylase biotin carboxyl carrier protein: GT50_14905.
- Propenoyl-CoA <=> Propanoyl-CoA. Propanoyl-CoA + NADP+ <=> Propenoyl-CoA + NADPH + H+ (R00919, EC 1.3.1.-). Catalysed by acrylyl-CoA reductase (NADPH): GT50_00915.
- Propanoyl-CoA <=> (S)-Methylmalonyl-CoA. ATP + Propanoyl-CoA + HCO3- <=> ADP + Orthophosphate + (S)-Methylmalonyl-CoA (R01859, EC 6.4.1.3). Catalysed by propionyl-CoA carboxylase beta subunit: GT50_15240.
- (S)-Methylmalonyl-CoA <=> (R)-Methylmalonyl-CoA. (R)-Methylmalonyl-CoA <=> (S)-Methylmalonyl-CoA (R02765, EC 5.1.99.1). Catalysed by methylmalonyl-CoA/ethylmalonyl-CoA epimerase: GT50_15235.
- (R)-Methylmalonyl-CoA <=> Succinyl-CoA (R00833, EC 5.4.99.2). Catalysed by methylmalonyl-CoA mutase: GT50_15075, GT50_15080.
- Crotonoyl-CoA <=> (S)-3-Hydroxybutanoyl-CoA. (S)-3-Hydroxybutanoyl-CoA <=> Crotonoyl-CoA + H2O (R03026, EC 4.2.1.17). Catalysed by enoyl-CoA hydratase: GT50_04910.
- (S)-3-Hydroxybutanoyl-CoA <=> Acetoacetyl-CoA. (S)-3-Hydroxybutanoyl-CoA + NAD+ <=> Acetoacetyl-CoA + NADH + H+ (R01975, EC 1.1.1.35). Catalysed by 3-hydroxyacyl-CoA dehydrogenase: GT50_06740.
- Acetoacetyl-CoA <=> Acetyl-CoA. 2 Acetyl-CoA <=> CoA + Acetoacetyl-CoA (R00238, EC 2.3.1.16, 2.3.1.9). Catalysed by acetyl-CoA C-acetyltransferase: GT50_08730, GT50_17480; acetyl-CoA acyltransferase: GT50_01890, GT50_05385, GT50_06735.
- 2-Hydroxymuconate <=> gamma-Oxalocrotonate (R03966, EC 5.3.2.6). Catalysed by 4-oxalocrotonate tautomerase: GT50_08790.
- 2-Hydroxy-5-methyl-cis,cis-muconate <=> 2-Oxo-5-methyl-cis-muconate (R05389, EC 5.3.2.6). Catalysed by 4-oxalocrotonate tautomerase: GT50_08790.
- (R)-3-Hydroxybutanoyl-CoA <=> Crotonoyl-CoA. (R)-3-Hydroxybutanoyl-CoA <=> Crotonoyl-CoA + H2O (R03027, EC 4.2.1.55). Catalysed by 3-hydroxybutyryl-CoA dehydratase: GT50_05155, GT50_16730.
- (2S)-Ethylmalonyl-CoA <=> (2R)-Ethylmalonyl-CoA (R09979, EC 5.1.99.1). Catalysed by methylmalonyl-CoA/ethylmalonyl-CoA epimerase: GT50_15235.
- Oxaloacetate + Acetyl-CoA <=> Citrate. Citrate + CoA <=> Acetyl-CoA + H2O + Oxaloacetate (R00351, EC 2.3.3.1). Catalysed by citrate synthase: GT50_05170.
- Isocitrate <=> Oxalosuccinate. Isocitrate + NADP+ <=> Oxalosuccinate + NADPH + H+ (R01899, EC 1.1.1.42). Catalysed by isocitrate dehydrogenase: GT50_05165.
- Oxalosuccinate <=> 2-Oxoglutarate. Oxalosuccinate <=> 2-Oxoglutarate + CO2 (R00268, EC 1.1.1.42). Catalysed by isocitrate dehydrogenase: GT50_05165.
- 2-Oxoglutarate <=> L-Glutamate. L-Glutamate + NADP+ + H2O <=> 2-Oxoglutarate + Ammonia + NADPH + H+ (R00248, EC 1.4.1.13). Catalysed by glutamate synthase (NADPH) large chain: GT50_00890; glutamate synthase (NADPH) small chain: GT50_00885.
- Glycine <=> L-Serine. 5,10-Methylenetetrahydrofolate + Glycine + H2O <=> Tetrahydrofolate + L-Serine (R00945, EC 2.1.2.1). Catalysed by glycine hydroxymethyltransferase: GT50_08570.
- Hydroxypyruvate <=> D-Glycerate. D-Glycerate + NAD+ <=> Hydroxypyruvate + NADH + H+ (R01388, EC 1.1.1.26). Catalysed by glyoxylate reductase: GT50_06485.
- D-Glycerate <=> 2-Phospho-D-glycerate. D-Glycerate + ATP <=> 2-Phospho-D-glycerate + ADP (R08572, EC 2.7.1.165). Catalysed by glycerate 2-kinase: GT50_09105.
- 2-Phospho-D-glycerate <=> Phosphoenolpyruvate. 2-Phospho-D-glycerate <=> Phosphoenolpyruvate + H2O (R00658, EC 4.2.1.11). Catalysed by enolase 1/2/3: eno (GT50_07030).
- 2-(1,2-Epoxy-1,2-dihydrophenyl)acetyl-CoA <=> 2-Oxepin-2(3H)-ylideneacetyl-CoA (R09837, EC 5.3.3.18). Catalysed by 2-(1,2-epoxy-1,2-dihydrophenyl)acetyl-CoA isomerase: GT50_17590.
- 3-Oxo-5,6-dehydrosuberyl-CoA <=> 5-Carboxy-2-pentenoyl-CoA. 3-Oxo-5,6-dehydrosuberyl-CoA + CoA <=> 5-Carboxy-2-pentenoyl-CoA + Acetyl-CoA (R09839, EC 2.3.1.223). Catalysed by 2-(1,2-epoxy-1,2-dihydrophenyl)acetyl-CoA isomerase: GT50_17590.
- (3S)-3-Hydroxyadipyl-CoA <=> 3-Oxoadipyl-CoA. (3S)-3-Hydroxyadipyl-CoA + NAD+ <=> 3-Oxoadipyl-CoA + NADH + H+ (R06941, EC 1.1.1.157). Catalysed by 3-hydroxybutyryl-CoA dehydrogenase: GT50_01895, GT50_08725.
- 3-Oxoadipyl-CoA <=> Succinyl-CoA. Succinyl-CoA + Acetyl-CoA <=> CoA + 3-Oxoadipyl-CoA (R00829, EC 2.3.1.16). Catalysed by acetyl-CoA acyltransferase: GT50_01890, GT50_05385, GT50_06735.
- Acetate <=> Acetyl-CoA. ATP + Acetate + CoA <=> AMP + Diphosphate + Acetyl-CoA (R00235, EC 6.2.1.1). Catalysed by acetyl-CoA synthetase: GT50_05300, GT50_05480, GT50_05540.
- 10-Formyltetrahydrofolate <=> 5,10-Methenyltetrahydrofolate. 5,10-Methenyltetrahydrofolate + H2O <=> 10-Formyltetrahydrofolate + H+ (R01655, EC 3.5.4.9). Catalysed by methylenetetrahydrofolate dehydrogenase (NADP+) / methenyltetrahydrofolate cyclohydrolase: GT50_14930.
- 5,10-Methenyltetrahydrofolate <=> 5,10-Methylenetetrahydrofolate. 5,10-Methylenetetrahydrofolate + NADP+ <=> 5,10-Methenyltetrahydrofolate + NADPH (R01220, EC 1.5.1.5). Catalysed by methylenetetrahydrofolate dehydrogenase (NADP+) / methenyltetrahydrofolate cyclohydrolase: GT50_14930.
- 5,10-Methylenetetrahydrofolate <=> 5-Methyltetrahydrofolate. 5-Methyltetrahydrofolate + NAD+ <=> 5,10-Methylenetetrahydrofolate + NADH + H+ (R07168, EC 1.5.1.54). Catalysed by methionine synthase / methylenetetrahydrofolate reductase (NADH): GT50_13205.
- (2R)-O-Phospho-3-sulfolactate <=> (2R)-3-Sulfolactate. (2R)-O-Phospho-3-sulfolactate + H2O <=> (2R)-3-Sulfolactate + Orthophosphate (R05789, EC 3.1.3.71). Catalysed by 2-phosphosulfolactate phosphatase: GT50_03480.
- (2R)-3-Sulfolactate <=> 3-Sulfopyruvate. (2R)-3-Sulfolactate + NAD+ <=> 3-Sulfopyruvate + NADH + H+ (R07136, EC 1.1.1.37). Catalysed by malate dehydrogenase: GT50_05160.
- L-Aspartate <=> 4-Phospho-L-aspartate. ATP + L-Aspartate <=> ADP + 4-Phospho-L-aspartate (R00480, EC 2.7.2.4). Catalysed by aspartate kinase: GT50_02130, GT50_07890.
- 4-Phospho-L-aspartate <=> L-Aspartate 4-semialdehyde. L-Aspartate 4-semialdehyde + Orthophosphate + NADP+ <=> 4-Phospho-L-aspartate + NADPH + H+ (R02291, EC 1.2.1.11). Catalysed by aspartate-semialdehyde dehydrogenase: GT50_02135.
- 3-Oxopropanoate <=> Acetyl-CoA. 3-Oxopropanoate + CoA + NAD+ <=> Acetyl-CoA + CO2 + NADH + H+ (R00705, EC 1.2.1.18, 1.2.1.27). Catalysed by malonate-semialdehyde dehydrogenase (acetylating) / methylmalonate-semialdehyde dehydrogenase: GT50_00935, GT50_18740.
- 3-Oxopropanoate <=> Acetyl-CoA. 3-Oxopropanoate + CoA + NADP+ <=> Acetyl-CoA + CO2 + NADPH + H+ (R00706, EC 1.2.1.18). Catalysed by malonate-semialdehyde dehydrogenase (acetylating) / methylmalonate-semialdehyde dehydrogenase: GT50_00935, GT50_18740.
- D-Fructose 6-phosphate <=> D-Fructose 1,6-bisphosphate. ATP + D-Fructose 6-phosphate <=> ADP + D-Fructose 1,6-bisphosphate (R00756, EC 2.7.1.11). Catalysed by 6-phosphofructokinase 1: GT50_05190.
- Oxaloacetate <=> Phosphoenolpyruvate. ATP + Oxaloacetate <=> ADP + Phosphoenolpyruvate + CO2 (R00341, EC 4.1.1.49). Catalysed by phosphoenolpyruvate carboxykinase (ATP): GT50_05800.
- Nitrite <=> Nitric oxide. Nitric oxide + H2O + Ferricytochrome c <=> Nitrite + Ferrocytochrome c + H+ (R00783, EC 1.7.2.1). Catalysed by nitrite reductase (NO-forming): GT50_13560.
- Nitrite <=> Nitric oxide. Nitric oxide + H2O + Oxidized azurin <=> Nitrite + Reduced azurin + H+ (R00785, EC 1.7.2.1). Catalysed by nitrite reductase (NO-forming): GT50_13560.
- Nitrate <=> Nitrite. Nitrate + Hydroquinone <=> Nitrite + Quinone + H2O (R09497, EC 1.7.5.1). Catalysed by nitrate reductase / nitrite oxidoreductase, alpha subunit: narZ; nitrate reductase gamma subunit: GT50_18450.
- (S)-Malate <=> Oxaloacetate. (S)-Malate + Quinone <=> Oxaloacetate + Hydroquinone (R00361, EC 1.1.5.4). Catalysed by malate dehydrogenase (quinone): GT50_01120.

The pathway described above: Microbial metabolism in diverse environments - Geobacillus stearothermophilus
KEGG pathway gse01120
Class: Pathway map
